Glycine, serine and threonine metabolism in Saccharomyces cerevisiae S288C
Subsystem of ecYeastGEM_Std (SysBioChalmers/workshops), a genome-scale metabolic model of Saccharomyces cerevisiae S288C. It holds 67 reactions and 36 genes.

1. 4-hydroxy-L-threonine synthase (No1) (r_0069No1)
   4-(phosphonooxy)-L-threonine + H2O + 7.9365e-05 prot_P16120 -> 4-hydroxy-L-threonine + phosphate  (cytoplasm)
   Genes: THR4

2. alanine glyoxylate aminotransferase (No1) (r_0156No1)
   glyoxylate + L-alanine + 2.1204e-06 prot_P43567 -> L-glycine + pyruvate  (cytoplasm)
   Genes: AGX1

3. glycine hydroxymethyltransferase (reversible) (No1) (r_0502_REVNo1)
   5,10-methylenetetrahydrofolate + H2O + L-glycine + 1.7581e-05 prot_P37291 -> L-serine + THF  (cytoplasm)
   Genes: SHM2

4. cystathionine beta-synthase (No1) (r_0309No1)
   L-homocysteine + L-serine + 1.292e-05 prot_P32582 -> H2O + L-cystathionine  (cytoplasm)
   Genes: CYS4

5. cystathionine g-lyase (No1) (r_0310No1)
   H2O + L-cystathionine + 0.00015347 prot_P31373 -> 2-oxobutanoate + ammonium + L-cysteine  (cytoplasm)
   Genes: CYS3

6. O-succinylhomoserine lyase (L-cysteine) (arm) (arm_r_0815)
   L-cysteine + O-succinyl-L-homoserine -> pmet_r_0815  (cytoplasm)
   Genes: HSU1 or YML082W or CYS3

7. O-succinylhomoserine lyase (L-cysteine) (No1) (r_0815No1)
   pmet_r_0815 + 2.2957e-06 prot_Q12198 -> H+ + L-cystathionine + succinate  (cytoplasm)
   Genes: HSU1

8. O-succinylhomoserine lyase (L-cysteine) (reversible) (arm) (arm_r_0815_REV)
   H+ + L-cystathionine + succinate -> pmet_r_0815_REV  (cytoplasm)
   Genes: HSU1 or YML082W or CYS3

9. O-succinylhomoserine lyase (L-cysteine) (reversible) (No1) (r_0815_REVNo1)
   2.2957e-06 prot_Q12198 + pmet_r_0815_REV -> L-cysteine + O-succinyl-L-homoserine  (cytoplasm)
   Genes: HSU1

10. O-succinylhomoserine lyase (L-cysteine) (reversible) (No2) (r_0815_REVNo2)
   2.2957e-06 prot_Q04533 + pmet_r_0815_REV -> L-cysteine + O-succinyl-L-homoserine  (cytoplasm)
   Genes: YML082W

11. O-succinylhomoserine lyase (L-cysteine) (reversible) (No3) (r_0815_REVNo3)
   0.00015347 prot_P31373 + pmet_r_0815_REV -> L-cysteine + O-succinyl-L-homoserine  (cytoplasm)
   Genes: CYS3

12. O-succinylhomoserine lyase (L-cysteine) (No2) (r_0815No2)
   pmet_r_0815 + 2.2957e-06 prot_Q04533 -> H+ + L-cystathionine + succinate  (cytoplasm)
   Genes: YML082W

13. O-succinylhomoserine lyase (L-cysteine) (No3) (r_0815No3)
   0.0018519 prot_P31373 + pmet_r_0815 -> H+ + L-cystathionine + succinate  (cytoplasm)
   Genes: CYS3

14. glycine hydroxymethyltransferase (No1) (r_0502No1)
   L-serine + THF + 1.8519e-05 prot_P37291 -> 5,10-methylenetetrahydrofolate + H2O + L-glycine  (cytoplasm)
   Genes: SHM2

15. L-serine deaminase (No1) (r_0689No1)
   L-serine + 6.9444e-05 prot_P25379 -> ammonium + pyruvate  (cytoplasm)
   Genes: CHA1

16. L-serine dehydrogenase (No1) (r_0690No1)
   L-serine + NADP(+) + 2.5253e-05 prot_Q05016 -> H+ + L-alpha-formylglycine + NADPH  (cytoplasm)
   Genes: ORA1

17. tryptophan synthase (indoleglycerol phosphate) (No1) (r_1055No1)
   1-C-(indol-3-yl)glycerol 3-phosphate + L-serine + 0.012456 prot_P00931 -> glyceraldehyde 3-phosphate + H2O + L-tryptophan  (cytoplasm)
   Genes: TRP5

18. aspartate kinase (No1) (r_0215No1)
   ATP + L-aspartate + 1.2237e-06 prot_P10869 -> 4-phospho-L-aspartate + ADP  (cytoplasm)
   Genes: HOM3

19. aspartate-semialdehyde dehydrogenase (No1) (r_0219No1)
   4-phospho-L-aspartate + H+ + NADPH + 1.4635e-06 prot_P13663 -> L-aspartate 4-semialdehyde + NADP(+) + phosphate  (cytoplasm)
   Genes: HOM2

20. homoserine dehydrogenase (NADH) (No1) (r_0546No1)
   H+ + L-aspartate 4-semialdehyde + NADH + 1.2302e-05 prot_P31116 -> L-homoserine + NAD  (cytoplasm)
   Genes: HOM6

21. homoserine kinase (No1) (r_0548No1)
   ATP + L-homoserine + 6.8083e-06 prot_P17423 -> ADP + H+ + O-phospho-L-homoserine  (cytoplasm)
   Genes: THR1

22. threonine synthase (No1) (r_1041No1)
   H2O + O-phospho-L-homoserine + 6.8083e-08 prot_P16120 -> L-threonine + phosphate  (cytoplasm)
   Genes: THR4

23. L-threonine deaminase (No1) (r_0692No1)
   L-threonine + 2.6455e-05 prot_P25379 -> 2-oxobutanoate + ammonium  (cytoplasm)
   Genes: CHA1

24. threonine aldolase (No1) (r_1040No1)
   L-threonine + 6.4599e-06 prot_P37303 -> acetaldehyde + L-glycine  (cytoplasm)
   Genes: GLY1

25. homoserine dehydrogenase (NADP) (No1) (r_0547No1)
   H+ + L-aspartate 4-semialdehyde + NADPH + 1.2302e-05 prot_P31116 -> L-homoserine + NADP(+)  (cytoplasm)
   Genes: HOM6

26. L-allo-threonine dehydrogenase (No1) (r_0676No1)
   L-allothreonine + NADP(+) + 5.2609e-06 prot_Q05016 -> H+ + L-2-amino-3-oxobutanoate + NADPH  (cytoplasm)
   Genes: ORA1

27. L-allo-threonine dehydrogenase (reversible) (No1) (r_0676_REVNo1)
   H+ + L-2-amino-3-oxobutanoate + NADPH + 5.2609e-06 prot_Q05016 -> L-allothreonine + NADP(+)  (cytoplasm)
   Genes: ORA1

28. L-allo-threonine aldolase (No1) (r_0675No1)
   L-allothreonine + 6.4599e-06 prot_P37303 -> acetaldehyde + L-glycine  (cytoplasm)
   Genes: GLY1

29. L-threonine deaminase (No1) (r_0693No1)
   L-threonine [mitochondrion] + 9.6787e-07 prot_P00927 [cytoplasm] -> 2-oxobutanoate [mitochondrion] + ammonium [mitochondrion]
   Genes: ILV1

30. pyruvate dehydrogenase (No1) (r_0961No1)
   CoA [mitochondrion] + NAD [mitochondrion] + pyruvate [mitochondrion] + 3.9739e-06 prot_P09624 [cytoplasm] + 3.9739e-06 prot_P12695 [cytoplasm] + 3.9739e-06 prot_P16387 [cytoplasm] + 3.9739e-06 prot_P16451 [cytoplasm] + 3.9739e-06 prot_P32473 [cytoplasm] -> acetyl-CoA [mitochondrion] + CO2 [mitochondrion] + NADH [mitochondrion]
   Genes: PDB1 and PDA1 and LPD1 and PDX1 and LAT1

31. tetrahydrofolate aminomethyltransferase (No1) (r_1030No1)
   5,10-methenyl-THF [mitochondrion] + H2O [mitochondrion] + 1.6898e-07 prot_P09624 [cytoplasm] + 1.6898e-07 prot_P39726 [cytoplasm] + 1.6898e-07 prot_P48015 [cytoplasm] + 1.6898e-07 prot_P49095 [cytoplasm] -> 5-formyltetrahydrofolic acid [mitochondrion] + H+ [mitochondrion]
   Genes: GCV3 and GCV1 and LPD1 and GCV2

32. sedoheptulose bisphosphatase (No1) (r_2126No1)
   sedoheptulose 1,7-bisphosphate + 6.6138e-05 prot_P36136 -> phosphate + sedoheptulose 7-phosphate  (cytoplasm)
   Genes: SHB17

33. PS synthase (1-16:0, 2-16:1), ER membrane (No1) (r_2446No1)
   CDP-diacylglycerol (1-16:0, 2-16:1) [endoplasmic reticulum membrane] + L-serine [endoplasmic reticulum membrane] + 8.547e-07 prot_P08456 [cytoplasm] -> H+ [endoplasmic reticulum membrane] + CMP [endoplasmic reticulum membrane] + phosphatidyl-L-serine (1-16:0, 2-16:1) [endoplasmic reticulum membrane]
   Genes: CHO1

34. PS synthase (1-16:1, 2-16:1), ER membrane (No1) (r_2447No1)
   CDP-diacylglycerol (1-16:1, 2-16:1) [endoplasmic reticulum membrane] + L-serine [endoplasmic reticulum membrane] + 8.547e-07 prot_P08456 [cytoplasm] -> H+ [endoplasmic reticulum membrane] + CMP [endoplasmic reticulum membrane] + phosphatidyl-L-serine (1-16:1, 2-16:1) [endoplasmic reticulum membrane]
   Genes: CHO1

35. PS synthase (1-18:0, 2-16:1), ER membrane (No1) (r_2448No1)
   CDP-diacylglycerol (1-18:0, 2-16:1) [endoplasmic reticulum membrane] + L-serine [endoplasmic reticulum membrane] + 8.547e-07 prot_P08456 [cytoplasm] -> H+ [endoplasmic reticulum membrane] + CMP [endoplasmic reticulum membrane] + phosphatidyl-L-serine (1-18:0, 2-16:1) [endoplasmic reticulum membrane]
   Genes: CHO1

36. PS synthase (1-18:1, 2-16:1), ER membrane (No1) (r_2449No1)
   CDP-diacylglycerol (1-18:1, 2-16:1) [endoplasmic reticulum membrane] + L-serine [endoplasmic reticulum membrane] + 8.547e-07 prot_P08456 [cytoplasm] -> H+ [endoplasmic reticulum membrane] + CMP [endoplasmic reticulum membrane] + phosphatidyl-L-serine (1-18:1, 2-16:1) [endoplasmic reticulum membrane]
   Genes: CHO1

37. PS synthase (1-16:0, 2-18:1), ER membrane (No1) (r_2450No1)
   CDP-diacylglycerol (1-16:0, 2-18:1) [endoplasmic reticulum membrane] + L-serine [endoplasmic reticulum membrane] + 8.547e-07 prot_P08456 [cytoplasm] -> H+ [endoplasmic reticulum membrane] + CMP [endoplasmic reticulum membrane] + phosphatidyl-L-serine (1-16:0, 2-18:1) [endoplasmic reticulum membrane]
   Genes: CHO1

38. PS synthase (1-16:1, 2-18:1), ER membrane (No1) (r_2451No1)
   CDP-diacylglycerol (1-16:1, 2-18:1) [endoplasmic reticulum membrane] + L-serine [endoplasmic reticulum membrane] + 8.547e-07 prot_P08456 [cytoplasm] -> H+ [endoplasmic reticulum membrane] + CMP [endoplasmic reticulum membrane] + phosphatidyl-L-serine (1-16:1, 2-18:1) [endoplasmic reticulum membrane]
   Genes: CHO1

39. PS synthase (1-18:0, 2-18:1), ER membrane (No1) (r_2452No1)
   CDP-diacylglycerol (1-18:0, 2-18:1) [endoplasmic reticulum membrane] + L-serine [endoplasmic reticulum membrane] + 8.547e-07 prot_P08456 [cytoplasm] -> H+ [endoplasmic reticulum membrane] + CMP [endoplasmic reticulum membrane] + phosphatidyl-L-serine (1-18:0, 2-18:1) [endoplasmic reticulum membrane]
   Genes: CHO1

40. PS synthase (1-18:1, 2-18:1), ER membrane (No1) (r_2453No1)
   CDP-diacylglycerol (1-18:1, 2-18:1) [endoplasmic reticulum membrane] + L-serine [endoplasmic reticulum membrane] + 8.547e-07 prot_P08456 [cytoplasm] -> H+ [endoplasmic reticulum membrane] + CMP [endoplasmic reticulum membrane] + phosphatidyl-L-serine (1-18:1, 2-18:1) [endoplasmic reticulum membrane]
   Genes: CHO1

41. 5-aminolevulinate synthase (No1) (r_0081No1)
   H+ [mitochondrion] + L-glycine [mitochondrion] + succinyl-CoA [mitochondrion] + 0.00042215 prot_P09950 [cytoplasm] -> 5-aminolevulinate [mitochondrion] + CO2 [mitochondrion] + CoA [mitochondrion]
   Genes: HEM1

42. diphosphoglyceromutase (No1) (r_0356No1)
   1,3-bisphospho-D-glycerate + 4.8225e-07 prot_P00950 -> 2,3-bisphospho-D-glyceric acid + H+  (cytoplasm)
   Genes: GPM1

43. diphosphoglyceromutase (reversible) (No1) (r_0356_REVNo1)
   2,3-bisphospho-D-glyceric acid + H+ + 4.8225e-07 prot_P00950 -> 1,3-bisphospho-D-glycerate  (cytoplasm)
   Genes: GPM1

44. glycine cleavage system (No1) (r_0501No1)
   L-glycine [mitochondrion] + NAD [mitochondrion] + THF [mitochondrion] + 1.6898e-07 prot_P09624 [cytoplasm] + 1.6898e-07 prot_P39726 [cytoplasm] + 1.6898e-07 prot_P48015 [cytoplasm] + 1.6898e-07 prot_P49095 [cytoplasm] -> 5,10-methylenetetrahydrofolate [mitochondrion] + ammonium [mitochondrion] + CO2 [mitochondrion] + NADH [mitochondrion]
   Genes: GCV3 and GCV1 and LPD1 and GCV2

45. glycine hydroxymethyltransferase (reversible) (No1) (r_0503_REVNo1)
   5,10-methylenetetrahydrofolate [mitochondrion] + H2O [mitochondrion] + L-glycine [mitochondrion] + 1.7581e-05 prot_P37292 [cytoplasm] -> L-serine [mitochondrion] + THF [mitochondrion]
   Genes: SHM1

46. glycine hydroxymethyltransferase (No1) (r_0503No1)
   L-serine [mitochondrion] + THF [mitochondrion] + 1.8519e-05 prot_P37292 [cytoplasm] -> 5,10-methylenetetrahydrofolate [mitochondrion] + H2O [mitochondrion] + L-glycine [mitochondrion]
   Genes: SHM1

47. glycine-cleavage complex (lipoamide) (No1) (r_0504No1)
   H+ [mitochondrion] + L-glycine [mitochondrion] + lipoamide [mitochondrion] + 4.2801e-07 prot_P09624 [cytoplasm] + 4.2801e-07 prot_P39726 [cytoplasm] + 4.2801e-07 prot_P48015 [cytoplasm] + 4.2801e-07 prot_P49095 [cytoplasm] -> CO2 [mitochondrion] + S(8)-aminomethyldihydrolipoamide [mitochondrion]
   Genes: GCV3 and GCV1 and LPD1 and GCV2

48. glycine-cleavage system (lipoamide) (No1) (r_0509No1)
   S(8)-aminomethyldihydrolipoamide [mitochondrion] + THF [mitochondrion] + 1.6898e-07 prot_P09624 [cytoplasm] + 1.6898e-07 prot_P39726 [cytoplasm] + 1.6898e-07 prot_P48015 [cytoplasm] + 1.6898e-07 prot_P49095 [cytoplasm] -> 5,10-methylenetetrahydrofolate [mitochondrion] + ammonium [mitochondrion] + dihydrolipoamide [mitochondrion]
   Genes: GCV3 and GCV1 and LPD1 and GCV2

49. glycine-cleavage complex (lipoamide) (arm) (arm_r_0505)
   dihydrolipoamide + NAD -> pmet_r_0505  (mitochondrion)
   Genes: (GCV3 and GCV1 and LPD1 and GCV2) or (KGD2 and LPD1 and KGD1)

50. glycine-cleavage complex (lipoamide) (No1) (r_0505No1)
   3.0899e-07 prot_P09624 [cytoplasm] + 3.0899e-07 prot_P39726 [cytoplasm] + 3.0899e-07 prot_P48015 [cytoplasm] + 3.0899e-07 prot_P49095 [cytoplasm] + pmet_r_0505 [mitochondrion] -> H+ [mitochondrion] + lipoamide [mitochondrion] + NADH [mitochondrion]
   Genes: GCV3 and GCV1 and LPD1 and GCV2

51. oxoglutarate dehydrogenase (lipoamide) (No1) (r_0832No1)
   2-oxoglutarate [mitochondrion] + H+ [mitochondrion] + lipoamide [mitochondrion] + 9.992e-06 prot_P09624 [cytoplasm] + 9.992e-06 prot_P19262 [cytoplasm] + 9.992e-06 prot_P20967 [cytoplasm] -> CO2 [mitochondrion] + S(8)-succinyldihydrolipoamide [mitochondrion]
   Genes: KGD2 and LPD1 and KGD1

52. oxoglutarate dehydrogenase (dihydrolipoamide S-succinyltransferase) (No1) (r_0831No1)
   CoA [mitochondrion] + S(8)-succinyldihydrolipoamide [mitochondrion] + 9.992e-06 prot_P09624 [cytoplasm] + 9.992e-06 prot_P19262 [cytoplasm] + 9.992e-06 prot_P20967 [cytoplasm] -> dihydrolipoamide [mitochondrion] + succinyl-CoA [mitochondrion]
   Genes: KGD2 and LPD1 and KGD1

53. glycine-cleavage complex (lipoamide) (No2) (r_0505No2)
   9.992e-06 prot_P09624 [cytoplasm] + pmet_r_0505 [mitochondrion] + 9.992e-06 prot_P19262 [cytoplasm] + 9.992e-06 prot_P20967 [cytoplasm] -> H+ [mitochondrion] + lipoamide [mitochondrion] + NADH [mitochondrion]
   Genes: KGD2 and LPD1 and KGD1

54. glycine-cleavage complex (lipoylprotein) (No1) (r_0506No1)
   H+ [mitochondrion] + L-glycine [mitochondrion] + lipoylprotein [mitochondrion] + 1.6898e-07 prot_P09624 [cytoplasm] + 1.6898e-07 prot_P39726 [cytoplasm] + 1.6898e-07 prot_P48015 [cytoplasm] + 1.6898e-07 prot_P49095 [cytoplasm] -> CO2 [mitochondrion] + S(8)-aminomethyldihydrolipoylprotein [mitochondrion]
   Genes: GCV3 and GCV1 and LPD1 and GCV2

55. glycine-cleavage complex (lipoylprotein) (No1) (r_0507No1)
   S(8)-aminomethyldihydrolipoylprotein [mitochondrion] + THF [mitochondrion] + 1.6898e-07 prot_P09624 [cytoplasm] + 1.6898e-07 prot_P39726 [cytoplasm] + 1.6898e-07 prot_P48015 [cytoplasm] + 1.6898e-07 prot_P49095 [cytoplasm] -> 5,10-methylenetetrahydrofolate [mitochondrion] + ammonium [mitochondrion] + dihydrolipoylprotein [mitochondrion]
   Genes: GCV3 and GCV1 and LPD1 and GCV2

56. glycine-cleavage complex (lipoylprotein) (No1) (r_0508No1)
   dihydrolipoylprotein [mitochondrion] + NAD [mitochondrion] + 1.6898e-07 prot_P09624 [cytoplasm] + 1.6898e-07 prot_P39726 [cytoplasm] + 1.6898e-07 prot_P48015 [cytoplasm] + 1.6898e-07 prot_P49095 [cytoplasm] -> H+ [mitochondrion] + lipoylprotein [mitochondrion] + NADH [mitochondrion]
   Genes: GCV3 and GCV1 and LPD1 and GCV2

57. phosphoglycerate dehydrogenase (arm) (arm_r_0891)
   3-phosphonato-D-glycerate(3-) + NAD -> pmet_r_0891  (cytoplasm)
   Genes: SER3 or SER33

58. phosphoglycerate dehydrogenase (No1) (r_0891No1)
   pmet_r_0891 + 8.9318e-07 prot_P40054 -> 3-phospho-hydroxypyruvate + H+ + NADH  (cytoplasm)
   Genes: SER3

59. phosphoserine transaminase (No1) (r_0918No1)
   3-phospho-hydroxypyruvate + L-glutamate + 0.00011156 prot_P33330 -> 2-oxoglutarate + 3-phospho-serine  (cytoplasm)
   Genes: SER1

60. phosphoserine phosphatase (L-serine) (No1) (r_0917No1)
   3-phospho-serine + H2O + 3.4549e-07 prot_P42941 -> L-serine + phosphate  (cytoplasm)
   Genes: SER2

61. phosphoglycerate dehydrogenase (No2) (r_0891No2)
   pmet_r_0891 + 8.9318e-07 prot_P40510 -> 3-phospho-hydroxypyruvate + H+ + NADH  (cytoplasm)
   Genes: SER33

62. phosphoglycerate mutase (arm) (arm_r_0893)
   3-phosphonato-D-glycerate(3-) -> pmet_r_0893  (cytoplasm)
   Genes: YOR283W or GPM1

63. phosphoglycerate mutase (No1) (r_0893No1)
   pmet_r_0893 + 3.3347e-07 prot_Q12040 -> 2-phospho-D-glyceric acid  (cytoplasm)
   Genes: YOR283W

64. phosphoglycerate mutase (reversible) (arm) (arm_r_0893_REV)
   2-phospho-D-glyceric acid -> pmet_r_0893_REV  (cytoplasm)
   Genes: YOR283W or GPM1

65. phosphoglycerate mutase (reversible) (No1) (r_0893_REVNo1)
   3.3347e-07 prot_Q12040 + pmet_r_0893_REV -> 3-phosphonato-D-glycerate(3-)  (cytoplasm)
   Genes: YOR283W

66. phosphoglycerate mutase (reversible) (No2) (r_0893_REVNo2)
   4.8225e-07 prot_P00950 + pmet_r_0893_REV -> 3-phosphonato-D-glycerate(3-)  (cytoplasm)
   Genes: GPM1

67. phosphoglycerate mutase (No2) (r_0893No2)
   4.8225e-07 prot_P00950 + pmet_r_0893 -> 2-phospho-D-glyceric acid  (cytoplasm)
   Genes: GPM1

Genes: THR4, HEM1, AGX1, HOM3, HOM2, CYS4, CYS3, GPM1, GCV3, GCV1, LPD1, GCV2, SHM2, SHM1, KGD2, KGD1, HOM6, THR1, GLY1, ORA1, CHA1, ILV1, HSU1, YML082W, SER3, SER33, YOR283W, SER2, SER1, PDB1, PDA1, PDX1, LAT1, TRP5, SHB17, CHO1